Lactobacillus acetotolerans strain UBA5427 (Tjmoutinho/Lactobacillus): Terpenoid backbone biosynthesis
Organism: Lactobacillus acetotolerans
9 reactions and 7 genes.
The model file names no subsystems; reactions are grouped by the subsystem or pathway that their identifiers have in BiGG, VMH, KEGG or MetaCyc, so a group may be only a fragment of its pathway.

- ATP + Mevalonic acid <=> ADP + H+ + 5-phosphomevalonate in the cytosol. ATP:(R)-mevalonate 5-phosphotransferase (EC 2.7.1.36), encoded by 1600_._25_._peg_._1168.
- ATP + H+ + 5-phosphomevalonate <=> ADP + 5-diphosphomevalonate in the cytosol. ATP:(R)-5-phosphomevalonate phosphotransferase (EC 2.7.4.2), encoded by 1600_._25_._peg_._1166.
- ATP + 5-diphosphomevalonate => ADP + Phosphate + CO2 + Isopentenyldiphosphate in the cytosol. ATP:(R)-5-diphosphomevalonate carboxy-lyase (adding ATP; isopentenyl-diphosphate-forming) (EC 4.1.1.33), encoded by 1600_._25_._peg_._1167.
- Isopentenyldiphosphate <=> DMAPP in the cytosol. Isopentenyl-diphosphate delta3-delta2-isomerase (EC 5.3.3.2), encoded by 1600_._25_._peg_._1165.
- Isopentenyldiphosphate + DMAPP => PPi + H+ + Geranyldiphosphate in the cytosol. Dimethylallyl-diphosphate:isopentenyl-diphosphate (EC 2.5.1.1), encoded by 1600_._25_._peg_._1103.
- Isopentenyldiphosphate + Geranyldiphosphate => PPi + H+ + Farnesyldiphosphate in the cytosol. Geranyl-diphosphate:isopentenyl-diphosphate geranyltrans-transferase (EC 2.5.1.10), encoded by 1600_._25_._peg_._1103 or 1600_._25_._peg_._1103.
- 8 Isopentenyldiphosphate + Farnesyldiphosphate <=> 8 PPi + 8 H+ + Bactoprenyl diphosphate in the cytosol. Undecaprenyl diphosphate synthase (EC 2.5.1.31), encoded by 1600_._25_._peg_._368.
- 3 Isopentenyldiphosphate + Farnesyldiphosphate => 3 PPi + 3 H+ + all-trans-Hexaprenyl diphosphate in the cytosol. (2E,6E)-farnesyl-diphosphate:isopentenyl-diphosphate farnesyltranstransferase (adding 3 isopentenyl units) (EC 2.5.1.83), no gene assigned.
- 2 NAD + CoA + Mevalonic acid <=> 2 NADH + 2 H+ + HMG-CoA in the cytosol. (R)-Mevalonate:NAD+ oxidoreductase (CoA-acetylating) (EC 1.1.1.88), encoded by 1600_._25_._peg_._707.

Genes: 1600_._25_._peg_._1165, 1600_._25_._peg_._1167, 1600_._25_._peg_._1168, 1600_._25_._peg_._707, 1600_._25_._peg_._1103, 1600_._25_._peg_._1166, 1600_._25_._peg_._368